Heme degradation in Homo sapiens
Subsystem of blankName (saracardoso/Metabolic_Models), a genome-scale metabolic model of Homo sapiens. It holds 3 reactions and 3 genes.

reaction | equation | compartment | EC | gene rule | PMID
MAR01450: Heme Oxygenase 1 | 5 H+ + heme + 3 NADPH + 3 O2 -> biliverdin + CO + Fe2+ + 3 H2O + 3 NADP+ | cytosol | 1.14.99.3 | HMOX1 or HMOX2 | 16356137
MAR07813: Bilirubin Di-Glucuronide Production | bilirubin-monoglucuronoside + UDP-glucuronate -> bilirubin-bisglucuronoside + UDP | endoplasmic reticulum | - | UGT1A8 | 6806320, 19880533 Closed in the default model.
MAR11321: UDP-Glucuronosyltransferase 1-10 Precursor, Cytosol | bilirubin + UDP-glucuronate -> bilirubin-monoglucuronoside + UDP | cytosol | - | - | 21749716 Closed in the default model.